One subsystem of The Consensus Genome-Scale Metabolic Model of Yeast (hongzhonglu/digital_cell_course), a genome-scale metabolic model of Saccharomyces cerevisiae S288C: 12 reactions and 21 genes.

- H+ + L-glycine + succinyl-CoA -> 5-aminolevulinate + CO2 + CoA in the mitochondrion. 5-aminolevulinate synthase (EC 2.3.1.37), encoded by HEM1.
- 2 5-aminolevulinate -> H+ + 2 H2O + porphobilinogen in the cytoplasm. porphobilinogen synthase (EC 4.2.1.24), encoded by HEM2.
- H2O + 4 porphobilinogen -> 4 ammonium + preuroporphyrinogen in the cytoplasm. hydroxymethylbilane synthase (EC 2.5.1.61), encoded by HEM3.
- preuroporphyrinogen -> H2O + uroporphyrinogen III in the cytoplasm. uroporphyrinogen-III synthase (EC 4.2.1.75), encoded by HEM4.
- 4 H+ + uroporphyrinogen III -> 4 CO2 + coproporphyrinogen III in the cytoplasm. uroporphyrinogen decarboxylase (uroporphyrinogen III) (EC 4.1.1.37), encoded by HEM12.
- coproporphyrinogen III + 2 H+ + oxygen -> 2 CO2 + 2 H2O + protoporphyrinogen in the cytoplasm. coproporphyrinogen oxidase (O2 required) (EC 1.3.3.3), encoded by HEM13.
- 3 oxygen + 2 protoporphyrinogen -> 6 H2O + 2 protoporphyrin in the mitochondrion. protoporphyrinogen oxidase (EC 1.3.3.4), encoded by HEM14.
- iron(2+) + protoporphyrin -> ferroheme b + 2 H+ in the mitochondrion. ferrochelatase (EC 4.99.1.1), encoded by HEM15.
- farnesyl diphosphate + ferroheme b + H2O -> diphosphate + heme o in the mitochondrion. Heme O synthase (EC 2.5.1.-), encoded by COX10. PMID 11788607.
- heme o + NADH + oxygen -> H2O + heme a + NAD in the mitochondrion. heme O monooxygenase (EC 1.18.1.6), encoded by COX15 or (ARH1 and YAH1). PMID 11788607.
- Cytochrome c <-> ferroheme b + Apocytochrome c in the mitochondrion. Cytochrome c apocytochrome-c-lyase (EC 4.4.1.17, 4.4.1.-), encoded by CYC3 or CYT2. added after new annotation (PR #142) | MetaNetX ID curated (PR #220)
- NADPH [cytoplasm] + 2 iron(3+) [extracellular] <-> H+ [cytoplasm] + 2 iron(2+) [cytoplasm] + NADP(+) [cytoplasm]. Fe(II):NADP+ oxidoreductase (EC 1.16.1.7), encoded by FRE8 or FRE2 or FRE1 or FRE4 or FRE7 or FRE3 or FRE5. added after new annotation (PR #142)

Subsystem: Porphyrin and chlorophyll metabolism